One subsystem of Pseudoalteromonas haloplanktis TAC125 SEED model (ModelSEED/ProjectNotebooks), a genome-scale metabolic model of Pseudoalteromonas translucida TAC125: 7 reactions and 10 genes.

1. succinyl-CoA:L-arginine N2-succinyltransferase, EC 2.3.1.109
   L-Arginine + Succinyl-CoA → CoA + H+ + N2-Succinyl-L-arginine  (cytosol)
   Genes: peg.279 or peg.3353

2. N2-succinyl-L-arginine iminohydrolase (decarboxylating), EC 3.5.3.23
   2 H2O + 2 H+ + N2-Succinyl-L-arginine → CO2 + 2 NH3 + N2-Succinyl-L-ornithine  (cytosol)
   Genes: peg.3008

3. N2-succinyl-L-ornithine:2-oxoglutarate 5-aminotransferase, EC 2.6.1.81
   2-Oxoglutarate + N2-Succinyl-L-ornithine ⇌ L-Glutamate + N-Succinyl-L-glutamate 5-semialdehyde  (cytosol)
   Genes: peg.278 or peg.3354

4. L-1-Pyrroline-5-carboxylate:NAD+ oxidoreductase, EC 1.5.1.12
   2 H2O + NAD + 1-Pyrroline-5-carboxylate ⇌ NADH + L-Glutamate + H+  (cytosol)
   Genes: peg.2234

5. N-succinyl-L-glutamate amidohydrolase, EC 3.5.1.96
   H2O + N-Succinyl-L-glutamate ⇌ L-Glutamate + Succinate  (cytosol)
   Genes: peg.1389

6. N-succinyl-L-glutamate 5-semialdehyde:NAD+ oxidoreductase, EC 1.2.1.71
   H2O + NAD + N-Succinyl-L-glutamate 5-semialdehyde ⇌ NADH + 2 H+ + N-Succinyl-L-glutamate  (cytosol)
   Genes: peg.280 or peg.3352

7. L-Ornithine ammonia-lyase(cyclizing), EC 4.3.1.12
   Ornithine → NH3 + H+ + L-Proline  (cytosol)
   Genes: peg.3468

Subsystem: Arginine and Ornithine Degradation